model (Naufal-Alif28/KPN_GENRE): Oxidative Phosphorylation
Organism: Klebsiella pneumoniae subsp. pneumoniae MGH 78578
6 reactions and 27 genes.
The model file names no subsystems; reactions are grouped by the subsystem or pathway that their identifiers have in BiGG, VMH, KEGG or MetaCyc, so a group may be only a fragment of its pathway.

reaction | equation | compartment | EC | gene rule | PMID
ATP synthase (four protons for one ATP) (periplasm) | ADP C10H12N5O10P2 [cytosol] + 4 H+ [periplasm] + Phosphate [cytosol] -> ATP C10H12N5O13P3 [cytosol] + H2O [cytosol] + 3 H+ [cytosol] | several | 3.6.3.14 | (atpF [KPN_04141] and atpD [KPN_04137] and atpI [KPN_04144] and atpA [KPN_04139] and atpB [KPN_04143] and atpG [KPN_04138] and atpE [KPN_04142] and atpH [KPN_04140] and atpC [KPN_04136]) or (atpF [KPN_04141] and atpD [KPN_04137] and atpA [KPN_04139] and atpB [KPN_04143] and atpG [KPN_04138] and atpE [KPN_04142] and atpH [KPN_04140] and atpC [KPN_04136]) | -
Cytochrome oxidase bo3 (ubiquinol-8: 4 protons) (periplasm) | 4 H+ [cytosol] + 0.5 O2 [cytosol] + Ubiquinol-8 [cytosol] -> H2O [cytosol] + 4 H+ [periplasm] + Ubiquinone-8 [cytosol] | several | - | cyoD [KPN_00391] and cyoA [KPN_00394] and cyoC [KPN_00392] and cyoB [KPN_00393] | -
Hydrogenase (ubiquinone-8: 2 protons) (periplasm) | Hydrogen [cytosol] + 2 H+ [cytosol] + Ubiquinone-8 [cytosol] -> 2 H+ [periplasm] + Ubiquinol-8 [cytosol] | several | - | hycG [KPN_03056] and hycE [KPN_03058] and hycD [KPN_03059] and hycF [KPN_03057] and hycB [KPN_03061] and hycC [KPN_03060] | -
Polyphosphate kinase | ADP C10H12N5O10P2 + Diphosphate -> ATP C10H12N5O13P3 + Phosphate | cytosol | - | ppk [KPN_02826] | -
Succinate dehydrogenase (irreversible) | Ubiquinone-8 + Succinate -> Fumarate + Ubiquinol-8 | cytosol | - | sdhB [KPN_00731] and sdhD [KPN_00729] and sdhC [KPN_00728] and sdhA [KPN_00730] | -
Thioredoxin reductase (NADPH) | H+ + NADPH + Oxidized thioredoxin -> NADP+ + Reduced thioredoxin | cytosol | 1.8.1.9, 1.6.4.5 | (trxB [KPN_00920] and trxA [KPN_04282]) or trxC [KPN_02905] | - Closed in the default model.